Bifidobacterium_longum (ChildrenGutMicrobialGEMs): Cysteine and methionine metabolism
Organism: Bifidobacterium longum
13 reactions.

reaction | equation | compartment | EC | gene rule | PMID
O-Acetyl-L-homoserine succinate-lyase (adding cysteine) | O-Acetyl-L-homoserine + L-Cysteine <-> Acetate + Cystathionine | cyrosol | 2.5.1.48 | - | -
S-Adenosyl-L-homocysteine homocysteinylribohydrolase | H2O + S-Adenosyl-homocysteine <-> Adenine + S-Ribosylhomocysteine | cyrosol | 3.2.2.9 | - | -
Methylthioadenosine methylthioribohydrolase | H2O + 5-Methylthioadenosine <-> Adenine + 5-Methylthio-D-ribose | cyrosol | 3.2.2.16 | - | -
Succinyl-CoA:L-homoserine O-succinyltransferase | L-Homoserine + Succinyl-CoA <-> CoA + O-Succinyl-L-homoserine | cyrosol | 2.3.1.46 | - | -
O-Succinyl-L-homoserine succinate-lyase (adding cysteine) | H2O + O-Succinyl-L-homoserine -> H+ + Succinate + NH3 + 2-Oxobutyrate | cyrosol | 2.5.1.48 | - | -
O-Succinyl-L-homoserine succinate-lyase (adding cysteine) | H2S + O-Succinyl-L-homoserine -> H+ + Homocysteine + Succinate | cyrosol | 2.5.1.- | - | -
5-Methyltetrahydropteroyltri-L-glutamate:L-homocysteine | Homocysteine + 5-Methyltetrahydropteroyltri-L-glutamate <-> L-Methionine + Tetrahydropteroyltri-L-glutamate | cyrosol | 2.1.1.14 | - | -
ATP:L-methione S-adenosyltransferase | ATP + H2O + L-Methionine -> Phosphate + PPi + S-Adenosyl-L-methionine | cyrosol | 2.5.1.6 | - | -
L-methionine:oxidized-thioredoxin S-oxidoreductase | H2O + trdox + L-Methionine <-> trdrd + L-Methionine S-oxide | cyrosol | 1.8.4.13 | - | -
O-Acetyl-L-homoserine acetate-lyase (adding methanethiol) | O-Acetyl-L-homoserine + H2S2O3 + trdrd -> Acetate + trdox + Homocysteine + Sulfite | cyrosol | 2.5.1.49 | - | -
S-Adenosyl-L-homocysteine hydrolase | H2O + S-Adenosyl-homocysteine <-> Homocysteine + Adenosine | cyrosol | 3.3.1.1 | - | -
L-Cysteine L-homocysteine-lyase (deaminating) | H2O + L-Cysteine -> H2S + Pyruvate + NH3 | cyrosol | 4.1.99.1 | - | -
O-Acetyl-L-homoserine acetate-lyase (adding methanethiol) | O-Acetyl-L-homoserine + H2S -> H+ + Acetate + Homocysteine | cyrosol | 2.5.1.49 | - | -